Protein export - Ruegeria sp. YS9
KEGG pathway ruy03060
Organism: Ruegeria sp. YS9 (Prokaryotes > Bacteria > Alphaproteobacteria > Ruegeria)
Derived from the reference map by orthology, which does not show that the pathway is active here.
Only part of this genome's gene assignments is listed here.
Class: Genetic Information Processing > Folding, sorting and degradation

[Genes]
- ffs (NOR97_13220): signal recognition particle 4.5S RNA [K01983]
- secA (NOR97_15680): preprotein translocase subunit SecA [K03070; EC 7.4.2.8]
- secB (NOR97_15365): preprotein translocase subunit SecB [K03071]
- secE (NOR97_13095): preprotein translocase subunit SecE [K03073]
- secF (NOR97_09730): preprotein translocase subunit SecF [K03074]
- secG (NOR97_05385): preprotein translocase subunit SecG [K03075]
- secY (NOR97_01410): preprotein translocase subunit SecY [K03076]
- lepB (NOR97_02620): signal peptidase I [K03100; EC 3.4.21.89]
- lspA (NOR97_14060): signal peptidase II [K03101; EC 3.4.23.36]
- ffh (NOR97_02370): signal recognition particle subunit SRP54 [K03106; EC 3.6.5.4]
- ftsY (NOR97_05490): fused signal recognition particle receptor [K03110]
- tatB (NOR97_08650): sec-independent protein translocase protein TatB [K03117]
- tatC (NOR97_08645): sec-independent protein translocase protein TatC [K03118]
- yajC (NOR97_09740): preprotein translocase subunit YajC [K03210]
- yidC (NOR97_01515): YidC/Oxa1 family membrane protein insertase [K03217]
